A KEGG organism pathway
Organism: Vigna umbellata (ricebean) (Eukaryotes > Plants > Eudicots > Pea family)
Derived from the reference map by orthology, which does not show that the pathway is active here.
Only part of this genome's gene assignments is listed here. (part 4 of 12)

## Reaction sequence 38
3. 8-Amino-7-oxononanoate <=> 7,8-Diaminononanoate. S-Adenosyl-L-methionine + 8-Amino-7-oxononanoate <=> S-Adenosyl-4-methylthio-2-oxobutanoate + 7,8-Diaminononanoate (R03231, EC 2.6.1.62). Catalysed by bifunctional dethiobiotin synthetase / spermidine---8-amino-7-oxononanoate transaminase: BIO1 (124835072).
4. 7,8-Diaminononanoate <=> Dethiobiotin. ATP + 7,8-Diaminononanoate + CO2 <=> ADP + Orthophosphate + Dethiobiotin (R03182, EC 6.3.3.3). Catalysed by bifunctional dethiobiotin synthetase / spermidine---8-amino-7-oxononanoate transaminase: BIO1.
5. Dethiobiotin <=> Biotin. Dethiobiotin + Sulfur donor + 2 S-Adenosyl-L-methionine + 2 e- + 2 H+ <=> Biotin + 2 L-Methionine + 2 5'-Deoxyadenosine (R01078, EC 2.8.1.6). Catalysed by biotin synthase: BIO2 (124849035).

## Reaction sequence 39
1. Palmitoyl-CoA <=> 3-Dehydrosphinganine. Palmitoyl-CoA + L-Serine <=> 3-Dehydrosphinganine + CoA + CO2 (R01281, EC 2.3.1.50). Catalysed by serine palmitoyltransferase: LCB1 (124825829), 124836447.
2. 3-Dehydrosphinganine <=> Sphinganine. Sphinganine + NADP+ <=> 3-Dehydrosphinganine + NADPH + H+ (R02978, EC 1.1.1.102). Catalysed by 3-dehydrosphinganine reductase: TSC10A (124832613).
3. Sphinganine <=> Dihydroceramide. Acyl-CoA + Sphinganine <=> CoA + Dihydroceramide (R06517, EC 2.3.1.291). Catalysed by ceramide synthase: LOH2 (124834377).
4. Dihydroceramide <=> N-Acylsphingosine. Dihydroceramide + 2 Ferrocytochrome b5 + Oxygen + 2 H+ <=> N-Acylsphingosine + 2 Ferricytochrome b5 + 2 H2O (R06519, EC 1.14.19.17). Catalysed by sphingolipid 4-desaturase/C4-monooxygenase: DES-1-LIKE (124830193).
5. N-Acylsphingosine <=> Sphingosine. N-Acylsphingosine + H2O <=> Fatty acid + Sphingosine (R01494, EC 3.5.1.23). Catalysed by neutral ceramidase: 124823179, 124834190, 124845340.

## Reaction sequence 40
1. (Glc)3 (GlcNAc)2 (Man)9 (Asn)1 <=> (Glc)2 (GlcNAc)2 (Man)9 (Asn)1. H2O + G00009 <=> beta-D-Glucose + G00171 (R05979, EC 3.2.1.106). Catalysed by mannosyl-oligosaccharide glucosidase: GCS1 (124833244).
2. (Glc)2 (GlcNAc)2 (Man)9 (Asn)1 <=> (Glc)1 (GlcNAc)2 (Man)9 (Asn)1. H2O + G00171 <=> D-Glucose + G00010 (R05980, EC 3.2.1.207). Catalysed by mannosyl-oligosaccharide alpha-1,3-glucosidase: RSW3 (124844085).
3. (Glc)1 (GlcNAc)2 (Man)9 (Asn)1 <=> (GlcNAc)2 (Man)9 (Asn)1. H2O + G00010 <=> D-Glucose + G00011 (R05981, EC 3.2.1.207). Catalysed by mannosyl-oligosaccharide alpha-1,3-glucosidase: RSW3.
4. (GlcNAc)2 (Man)9 (Asn)1 <=> (GlcNAc)2 (Man)8 (Asn)1. H2O + G00011 <=> D-Mannose + G10694 (R06722, EC 3.2.1.209). Catalysed by endoplasmic reticulum Man9GlcNAc2 1,2-alpha-mannosidase: MNS3 (124825957).
5. (GlcNAc)2 (Man)8 (Asn)1 <=> (GlcNAc)2 (Man)5 (Asn)1. G10694 + 3 H2O <=> G00012 + 3 D-Mannose (R12479, EC 3.2.1.113). Catalysed by mannosyl-oligosaccharide alpha-1,2-mannosidase: 124837071, 124839563.

## Reaction sequence 41
1. D-Glucose 1-phosphate <=> UDP-glucose. UTP + D-Glucose 1-phosphate <=> Diphosphate + UDP-glucose (R00289, EC 2.7.7.64, 2.7.7.9). Catalysed by UTP--glucose-1-phosphate uridylyltransferase: 124839252; UDP-sugar pyrophosphorylase: USP (124826520); UTP---glucose-1-phosphate uridylyltransferase: UGP3 (124823351).
2. UDP-glucose <=> Amylose. UDP-glucose + Amylose <=> UDP + Amylose (R00292, EC 2.4.1.242). Catalysed by granule-bound starch synthase: 124832293, 124832294, 124835325.
3. From the substrate of step 1: D-Glucose 1-phosphate <=> ADP-glucose. ATP + D-Glucose 1-phosphate <=> Diphosphate + ADP-glucose (R00948, EC 2.7.7.27). Catalysed by glucose-1-phosphate adenylyltransferase: 124825479, 124829044, 124830627, 124831570, APL1 (124833657), 124840833.
4. ADP-glucose <=> Amylose. ADP-glucose + Amylose <=> ADP + Amylose (R02421, EC 2.4.1.21, 2.4.1.242). Catalysed by starch synthase: 124830074, 124832282, 124832845, 124833632, SS4 (124834746), SS1 (124845442), 124848809; granule-bound starch synthase: 124832293, 124832294, 124835325.
5. Amylose <=> Starch (R02110, EC 2.4.1.18). Catalysed by 1,4-alpha-glucan branching enzyme: EMB2729 (124838080), 124845205.

## Reaction sequence 42
1. GTP <=> (8S)-3',8-Cyclo-7,8-dihydroguanosine 5'-triphosphate. GTP + S-Adenosyl-L-methionine + Reduced acceptor <=> (8S)-3',8-Cyclo-7,8-dihydroguanosine 5'-triphosphate + 5'-Deoxyadenosine + L-Methionine + Acceptor (R09394, EC 4.1.99.22). Catalysed by GTP 3',8-cyclase: CNX2 (124832429).
2. (8S)-3',8-Cyclo-7,8-dihydroguanosine 5'-triphosphate <=> Precursor Z. (8S)-3',8-Cyclo-7,8-dihydroguanosine 5'-triphosphate + H2O <=> Precursor Z + Diphosphate (R11372, EC 4.6.1.17). Catalysed by cyclic pyranopterin monophosphate synthase: CNX3 (124846476).
3. Precursor Z <=> Molybdopterin. Precursor Z + 2 Thiocarboxy-[sulfur-carrier protein] <=> Molybdopterin + 2 Sulfur-carrier protein (R09395, EC 2.8.1.12). Catalysed by molybdopterin synthase catalytic subunit: 124826384.
4. Molybdopterin <=> Adenylated molybdopterin. ATP + Molybdopterin <=> Diphosphate + Adenylated molybdopterin (R09726, EC 2.7.7.75). Catalysed by gephyrin: B73 (124821866).
5. Adenylated molybdopterin <=> Molybdoenzyme molybdenum cofactor. Adenylated molybdopterin + Molybdate <=> Molybdoenzyme molybdenum cofactor + AMP + H2O (R09735, EC 2.10.1.1). Catalysed by gephyrin: B73.

## Reaction sequence 43
1. Daidzein <=> Formononetin. Daidzein + S-Adenosyl-L-methionine <=> Formononetin + S-Adenosyl-L-homocysteine (R06564, EC 2.1.1.46, 2.1.1.212). Catalysed by 2,7,4'-trihydroxyisoflavanone 4'-O-methyltransferase / isoflavone 4'-O-methyltransferase: 124837707, 124845747.
2. Formononetin <=> 2'-Hydroxyformononetin. Formononetin + [Reduced NADPH---hemoprotein reductase] + Oxygen <=> 2'-Hydroxyformononetin + [Oxidized NADPH---hemoprotein reductase] + H2O (R06560, EC 1.14.14.89, 1.14.14.90). Catalysed by isoflavone/4'-methoxyisoflavone 2'-hydroxylase: 124819551, 124819859, 124819860, 124820099, 124821473, 124824847, 124824851, 124824852, 124831492, 124834207, 124835762, 124835763, 124841436, 124842976, 124842977.
3. 2'-Hydroxyformononetin <=> (-)-Vestitone. 2'-Hydroxyformononetin + NADPH + H+ <=> (-)-Vestitone + NADP+ (R06562, EC 1.3.1.45). Catalysed by 2'-hydroxyisoflavone reductase: 124830904, 124833855.
4. (-)-Vestitone <=> 7,2'-Dihydroxy-4'-methoxy-isoflavanol. (-)-Vestitone + NADPH + H+ <=> 7,2'-Dihydroxy-4'-methoxy-isoflavanol + NADP+ (R07737, EC 1.1.1.348). Catalysed by vestitone reductase: 124826905, 124835625.
5. 7,2'-Dihydroxy-4'-methoxy-isoflavanol <=> Medicarpin. 7,2'-Dihydroxy-4'-methoxy-isoflavanol <=> Medicarpin + H2O (R07738, EC 4.2.1.139). Catalysed by pterocarpan synthase: 124823009, 124844910, 124844911, 124844912.

## Reaction sequence 44
1. IMP <=> N6-(1,2-Dicarboxyethyl)-AMP. GTP + IMP + L-Aspartate <=> GDP + Orthophosphate + N6-(1,2-Dicarboxyethyl)-AMP (R01135, EC 6.3.4.4). Catalysed by adenylosuccinate synthase: ADSS (124840596).
2. N6-(1,2-Dicarboxyethyl)-AMP <=> AMP. N6-(1,2-Dicarboxyethyl)-AMP <=> Fumarate + AMP (R01083, EC 4.3.2.2). Catalysed by adenylosuccinate lyase: 124841972.
3. AMP <=> ADP. ATP + AMP <=> 2 ADP (R00127, EC 2.7.4.3). Catalysed by adenylate kinase: 124820847, 124828487, 124832590, ADK1 (124840612), 124845347, AMK2 (124847539); adenylate kinase: AAK6 (124834668).
4. ADP <=> ATP. ATP + NDP <=> ADP + Nucleoside triphosphate (R00331, EC 2.7.4.6). Catalysed by nucleoside-diphosphate kinase: 124824205, 124824207, NDPK2, NDPK1.

## Reaction sequence 45
1. 9'-cis-Neoxanthin <=> Xanthoxin. 9'-cis-Neoxanthin + Oxygen <=> Xanthoxin + C25-Allenic-apo-aldehyde (R06952, EC 1.13.11.51). Catalysed by 9-cis-epoxycarotenoid dioxygenase: NCED4 (124824799), 124824867, 124832363.
2. New starting compound: 9-cis-Violaxanthin <=> Xanthoxin. 9-cis-Violaxanthin + Oxygen <=> Xanthoxin + C25-Epoxy-apo-aldehyde (R06953, EC 1.13.11.51). Catalysed by 9-cis-epoxycarotenoid dioxygenase: NCED4, 124824867, 124832363.
3. Xanthoxin <=> Abscisic aldehyde. Xanthoxin + NAD+ <=> Abscisic aldehyde + NADH + H+ (R06954, EC 1.1.1.288). Catalysed by xanthoxin dehydrogenase: 124842493, 124845387.
4. Abscisic aldehyde <=> Abscisate. Abscisic aldehyde + H2O + Oxygen <=> Abscisate + Hydrogen peroxide (R06957, EC 1.2.3.14). Catalysed by abscisic-aldehyde oxidase: 124845305.

## Reaction sequence 46
1. Phosphoenolpyruvate <=> Oxaloacetate. Reaction R00345 (124822808, PPC4, 124829588, 124836697, 124848039, 124848707), as in step 1 of reaction sequence 29.
2. Oxaloacetate <=> (S)-Malate. (S)-Malate + NADP+ <=> Oxaloacetate + NADPH + H+ (R00343, EC 1.1.1.82). Catalysed by malate dehydrogenase (NADP+): 124824026.
3. (S)-Malate <=> Pyruvate + CO2. (S)-Malate + NADP+ <=> Pyruvate + CO2 + NADPH + H+ (R00216, EC 1.1.1.40). Catalysed by malate dehydrogenase (oxaloacetate-decarboxylating)(NADP+): 124830963, NADP-ME1 (124836041), 124844606, 124846628.
4. Pyruvate <=> Phosphoenolpyruvate. Reaction R00206 (PPDK, 124827179), as in step 8 of reaction sequence 29.

## Reaction sequence 47
1. Glycine + Lipoylprotein <=> [Protein]-S8-aminomethyldihydrolipoyllysine + CO2 (R03425, EC 1.4.4.2). Catalysed by glycine cleavage system P protein (glycine dehydrogenase): 124826076, 124839478.
2. [Protein]-S8-aminomethyldihydrolipoyllysine + Tetrahydrofolate <=> Dihydrolipoylprotein + 5,10-Methylenetetrahydrofolate + Ammonia (R04125, EC 2.1.2.10). Catalysed by glycine cleavage system T protein (aminomethyltransferase): LOC124833662 (124833662).
3. Dihydrolipoylprotein <=> Lipoylprotein. Dihydrolipoylprotein + NAD+ <=> Lipoylprotein + NADH + H+ (R03815, EC 1.8.1.4). Catalysed by dihydrolipoyl dehydrogenase: 124835379, 124836797, LPD1.
4. From the substrate of step 2: Glycine + Tetrahydrofolate <=> Ammonia + 5,10-Methylenetetrahydrofolate. Glycine + Tetrahydrofolate + NAD+ <=> 5,10-Methylenetetrahydrofolate + Ammonia + CO2 + NADH + H+ (R01221, EC 1.4.1.27). Catalysed by glycine cleavage system P protein (glycine dehydrogenase): 124826076, 124839478; dihydrolipoyl dehydrogenase: 124835379, 124836797, LPD1; glycine cleavage system T protein (aminomethyltransferase): LOC124833662; glycine cleavage system H protein: 124823478, 124829135, 124838271.

## Reaction sequence 48
1. 3-Methyl-2-oxobutanoic acid + Acetyl-CoA <=> alpha-Isopropylmalate. alpha-Isopropylmalate + CoA <=> Acetyl-CoA + 3-Methyl-2-oxobutanoic acid + H2O (R01213, EC 2.3.3.13). Catalysed by 2-isopropylmalate synthase: 124834440, 124846570.
2. alpha-Isopropylmalate => (2R,3S)-3-Isopropylmalate. alpha-Isopropylmalate <=> 2-Isopropylmaleate + H2O (R03968, EC 4.2.1.33). Catalysed by 3-isopropylmalate/(R)-2-methylmalate dehydratase large subunit: 124837425, 124847241; 3-isopropylmalate/(R)-2-methylmalate dehydratase small subunit: 124835572. Then: (2R,3S)-3-Isopropylmalate <=> 2-Isopropylmaleate + H2O (R04001, EC 4.2.1.33). Catalysed by 3-isopropylmalate/(R)-2-methylmalate dehydratase large subunit: 124837425, 124847241; 3-isopropylmalate/(R)-2-methylmalate dehydratase small subunit: 124835572.
3. (2R,3S)-3-Isopropylmalate <=> 4-Methyl-2-oxopentanoate. (2R,3S)-3-Isopropylmalate + NAD+ <=> (2S)-2-Isopropyl-3-oxosuccinate + NADH + H+ (R04426, EC 1.1.1.85). Catalysed by 3-isopropylmalate dehydrogenase: 124843260. Then: 4-Methyl-2-oxopentanoate + CO2 <=> (2S)-2-Isopropyl-3-oxosuccinate (R01652). Non-enzymatic.

## Reaction sequence 49 (genes listed for only part of it)
1. Acetyl-CoA <=> Malonyl-CoA. ATP + Acetyl-CoA + HCO3- <=> ADP + Orthophosphate + Malonyl-CoA (R00742, EC 6.4.1.2). Catalysed by acetyl-CoA carboxylase, biotin carboxylase subunit: CAC2 (124846939); acetyl-CoA carboxylase carboxyl transferase subunit alpha: CAC3 (124836747); acetyl-CoA carboxylase carboxyl transferase subunit beta: 124833435; acetyl-CoA carboxylase biotin carboxyl carrier protein: CAC1 (124826459), 124834932, 124835467; acetyl-CoA carboxylase / biotin carboxylase 1: 124848275.
2. Malonyl-CoA <=> Malonyl-[acyl-carrier protein]. Malonyl-CoA + Acyl-carrier protein <=> CoA + Malonyl-[acyl-carrier protein] (R01626, EC 2.3.1.39). Catalysed by [acyl-carrier-protein] S-malonyltransferase: EMB3147 (124844824).
3. From the substrate of step 1: Acetyl-CoA <=> Acetyl-[acyl-carrier protein]. Reaction R01624.
4. Acetyl-[acyl-carrier protein] + Malonyl-[acyl-carrier protein] <=> Acetoacetyl-[acp]. Reaction R04355 (124823953, 124824223, FAB1, KASI), as in step 1 of reaction sequence 1.
- Alternative to steps 3-4: Acetyl-CoA + Malonyl-[acyl-carrier protein] <=> Acetoacetyl-[acp]. Acetyl-CoA + Malonyl-[acyl-carrier protein] <=> Acetoacetyl-[acp] + CoA + CO2 (R10707, EC 2.3.1.180). Catalysed by 3-oxoacyl-[acyl-carrier-protein] synthase III: 124824009.

## Reaction sequence 50
1. sn-Glycerol 3-phosphate <=> 1-Acyl-sn-glycerol 3-phosphate. sn-Glycerol 3-phosphate + Acyl-CoA <=> 1-Acyl-sn-glycerol 3-phosphate + CoA (R00851, EC 2.3.1.15). Catalysed by glycerol-3-phosphate O-acyltransferase: ATS1 (124846573); glycerol-3-phosphate O-acyltransferase 3/4: 124820504, 124828091; glycerol-3-phosphate acyltransferase: 124820736, 124824049, 124829582, 124832911, 124838869, GPAT3 (124841862), 124843757, 124845676.
2. 1-Acyl-sn-glycerol 3-phosphate <=> Phosphatidate. Phosphatidate + CoA <=> 1-Acyl-sn-glycerol 3-phosphate + Acyl-CoA (R02241, EC 2.3.1.51). Catalysed by 1-acyl-sn-glycerol-3-phosphate acyltransferase: 124840278; lysocardiolipin and lysophospholipid acyltransferase: LPAT5 (124820318), LPAT4 (124831190), LOC148192815 (148192815); lysophospholipid acyltransferase: 124838462, 124838548; lysophosphatidic acid acyltransferase / lysophosphatidylinositol acyltransferase: LOC124825202 (124825202), LOC124827399 (124827399), 124830673, LPAT2 (124842830), LOC148197954 (148197954); TAG lipase / steryl ester hydrolase / phospholipase A2 / LPA acyltransferase: 124835292, 124839678.
3. Phosphatidate <=> 1,2-Diacyl-sn-glycerol. Phosphatidate + H2O <=> 1,2-Diacyl-sn-glycerol + Orthophosphate (R02239, EC 3.1.3.4). Catalysed by phosphatidate phosphatase LPIN: 124832033, 124835465, 124846290.
4. 1,2-Diacyl-sn-glycerol <=> Triacylglycerol. Triacylglycerol + CoA <=> 1,2-Diacyl-sn-glycerol + Acyl-CoA (R02251, EC 2.3.1.20). Catalysed by diacylglycerol O-acyltransferase 1: TAG1 (124823567), 124839295; diacylglycerol O-acyltransferase 2, plant: 124829676, DGAT2 (124843416), 124846334; diacylglycerol O-acyltransferase 3, plant: DGAT3 (124846821); diacylglycerol/phytol O-acyltransferase: 124830568, 124833434.

## Reaction sequence 51
1. Octanoyl-[acp] <=> [Lipoyl-carrier protein E2]-N6-octanoyl-L-lysine. Octanoyl-[acp] + Lipoyl-carrier protein E2 <=> [Lipoyl-carrier protein E2]-N6-octanoyl-L-lysine + Acyl-carrier protein (R12427, EC 2.3.1.181). Catalysed by lipoyl(octanoyl) transferase: 124826861.
2. [Lipoyl-carrier protein E2]-N6-octanoyl-L-lysine <=> Enzyme N6-(dihydrolipoyl)lysine. [Lipoyl-carrier protein E2]-N6-octanoyl-L-lysine + [Fe-S] cluster scaffold protein carrying a [4Fe-4S]2+ cluster + 2 S-Adenosyl-L-methionine + 2 Reduced [2Fe-2S] ferredoxin + 8 H+ <=> Enzyme N6-(dihydrolipoyl)lysine + [Fe-S] cluster scaffold protein + 2 Hydrogen sulfide + 4 Fe2+ + 2 L-Methionine + 2 5'-Deoxyadenosine + 2 Oxidized [2Fe-2S] ferredoxin (R12423, EC 2.8.1.8). Catalysed by lipoyl synthase: 124822713, 124827795, 124832959, 124844841, 124848956.
3. From the substrate of step 1: Octanoyl-[acp] <=> [Glycine cleavage system H]-N6-octanoyl-L-lysine. Octanoyl-[acp] + Glycine cleavage system H <=> [Glycine cleavage system H]-N6-octanoyl-L-lysine + Acyl-carrier protein (R12428, EC 2.3.1.181). Catalysed by lipoyl(octanoyl) transferase: 124826861; lipoyl(octanoyl) transferase 2: LIP2 (124831402).
4. [Glycine cleavage system H]-N6-octanoyl-L-lysine <=> Dihydrolipoylprotein. [Glycine cleavage system H]-N6-octanoyl-L-lysine + [Fe-S] cluster scaffold protein carrying a [4Fe-4S]2+ cluster + 2 S-Adenosyl-L-methionine + 2 Reduced [2Fe-2S] ferredoxin + 8 H+ <=> Dihydrolipoylprotein + [Fe-S] cluster scaffold protein + 2 Hydrogen sulfide + 4 Fe2+ + 2 L-Methionine + 2 5'-Deoxyadenosine + 2 Oxidized [2Fe-2S] ferredoxin (R12424, EC 2.8.1.8). Catalysed by lipoyl synthase: 124822713, 124827795, 124832959, 124844841, 124848956.

## Reaction sequence 52
1. Chorismate <=> Prephenate (R01715, EC 5.4.99.5). Catalysed by chorismate mutase: 124821333, 124824114, 124834969, CM2 (124835439), 124844613.
2. Prephenate <=> L-Arogenate. Oxaloacetate + L-Arogenate <=> L-Aspartate + Prephenate (R01731, EC 2.6.1.78). Catalysed by bifunctional aspartate aminotransferase and glutamate/aspartate-prephenate aminotransferase: 124846732, 124847293. Alternatively: L-Arogenate + 2-Oxoglutarate <=> Prephenate + L-Glutamate (R07276, EC 2.6.1.79). Catalysed by bifunctional aspartate aminotransferase and glutamate/aspartate-prephenate aminotransferase: 124846732, 124847293.
3. L-Arogenate <=> L-Phenylalanine. L-Arogenate <=> L-Phenylalanine + H2O + CO2 (R00691, EC 4.2.1.51, 4.2.1.91). Catalysed by arogenate/prephenate dehydratase: 124831004, ADT1 (124833648), 124834156, 124838297, 124838300, 124840802, 124845670.

## Reaction sequence 53
1. L-Ornithine <=> L-Glutamate 5-semialdehyde. L-Ornithine + 2-Oxoglutarate <=> L-Glutamate 5-semialdehyde + L-Glutamate (R00667, EC 2.6.1.13). Catalysed by ornithine--oxo-acid transaminase: DELTA-OAT (124833000).
2. L-Glutamate 5-semialdehyde <=> (S)-1-Pyrroline-5-carboxylate. L-Glutamate 5-semialdehyde <=> (S)-1-Pyrroline-5-carboxylate + H2O (R03314). Non-enzymatic.
3. (S)-1-Pyrroline-5-carboxylate <=> L-Proline. L-Proline + NAD+ <=> (S)-1-Pyrroline-5-carboxylate + NADH + H+ (R01248, EC 1.5.1.2). Catalysed by pyrroline-5-carboxylate reductase: P5CR (124844278). Alternatively: L-Proline + NADP+ <=> (S)-1-Pyrroline-5-carboxylate + NADPH + H+ (R01251, EC 1.5.1.2). Catalysed by pyrroline-5-carboxylate reductase: P5CR.
4. L-Proline <=> (S)-1-Pyrroline-5-carboxylate. L-Proline + Quinone <=> (S)-1-Pyrroline-5-carboxylate + Hydroquinone (R01253, EC 1.5.5.2). Catalysed by proline dehydrogenase: 124824188, 124842998.

## Reaction sequence 54
1. 5-(2-Hydroxyethyl)-4-methylthiazole <=> 4-Methyl-5-(2-phosphooxyethyl)thiazole. ATP + 5-(2-Hydroxyethyl)-4-methylthiazole <=> ADP + 4-Methyl-5-(2-phosphooxyethyl)thiazole (R04448, EC 2.7.1.50). Catalysed by hydroxyethylthiazole kinase: 124845478.
2. New starting compound: 4-Amino-5-hydroxymethyl-2-methylpyrimidine <=> 4-Amino-2-methyl-5-(phosphooxymethyl)pyrimidine. ATP + 4-Amino-5-hydroxymethyl-2-methylpyrimidine <=> ADP + 4-Amino-2-methyl-5-(phosphooxymethyl)pyrimidine (R03471, EC 2.7.1.49). Catalysed by hydroxymethylpyrimidine kinase / phosphomethylpyrimidine kinase / thiamine-phosphate diphosphorylase: TH1 (124841175).
3. 4-Amino-2-methyl-5-(phosphooxymethyl)pyrimidine <=> 4-Amino-5-hydroxymethyl-2-methylpyrimidine diphosphate. ATP + 4-Amino-2-methyl-5-(phosphooxymethyl)pyrimidine <=> ADP + 4-Amino-5-hydroxymethyl-2-methylpyrimidine diphosphate (R04509, EC 2.7.4.7). Catalysed by hydroxymethylpyrimidine kinase / phosphomethylpyrimidine kinase / thiamine-phosphate diphosphorylase: TH1.
4. 4-Amino-5-hydroxymethyl-2-methylpyrimidine diphosphate + 4-Methyl-5-(2-phosphooxyethyl)thiazole <=> Thiamin monophosphate. 4-Amino-5-hydroxymethyl-2-methylpyrimidine diphosphate + 4-Methyl-5-(2-phosphooxyethyl)thiazole <=> Diphosphate + Thiamin monophosphate (R03223, EC 2.5.1.3). Catalysed by hydroxymethylpyrimidine kinase / phosphomethylpyrimidine kinase / thiamine-phosphate diphosphorylase: TH1.

## Reaction sequence 55
1. Liquiritigenin <=> 2,7,4'-Trihydroxyisoflavanone. Liquiritigenin + Oxygen + [Reduced NADPH---hemoprotein reductase] <=> 2,7,4'-Trihydroxyisoflavanone + H2O + [Oxidized NADPH---hemoprotein reductase] (R07777, EC 1.14.14.87). Catalysed by 2-hydroxyisoflavanone synthase: 124839830, 124842155.
2. 2,7,4'-Trihydroxyisoflavanone <=> Daidzein. 2,7,4'-Trihydroxyisoflavanone <=> Daidzein + H2O (R07317, EC 4.2.1.105). Catalysed by 2-hydroxyisoflavanone dehydratase: 124848192.
3. New starting compound: Naringenin <=> 2-Hydroxy-2,3-dihydrogenistein. Naringenin + Oxygen + [Reduced NADPH---hemoprotein reductase] <=> 2-Hydroxy-2,3-dihydrogenistein + H2O + [Oxidized NADPH---hemoprotein reductase] (R07778, EC 1.14.14.87). Catalysed by 2-hydroxyisoflavanone synthase: 124839830, 124842155.
4. 2-Hydroxy-2,3-dihydrogenistein <=> Genistein. 2-Hydroxy-2,3-dihydrogenistein <=> Genistein + H2O (R06793, EC 4.2.1.105). Catalysed by 2-hydroxyisoflavanone dehydratase: 124848192.

## Reaction sequence 56
1. Lycopene <=> delta-Carotene (R06963, EC 5.5.1.18). Catalysed by lycopene epsilon-cyclase: LUT2 (124839291).
2. delta-Carotene <=> alpha-Carotene (R06962, EC 5.5.1.19). Catalysed by lycopene beta-cyclase: LYC (124844273).
3. alpha-Carotene <=> Zeinoxanthin. alpha-Carotene + 2 Reduced ferredoxin + H+ + Oxygen <=> Zeinoxanthin + 2 Oxidized ferredoxin + H2O (R07530, EC 1.14.15.24, 1.14.-.-). Catalysed by beta-carotene 3-hydroxylase: 124839876, 124844719; beta-ring hydroxylase: CYP97A3 (124833942).
4. Zeinoxanthin <=> Lutein. Zeinoxanthin + [Reduced NADPH---hemoprotein reductase] + Oxygen <=> Lutein + [Oxidized NADPH---hemoprotein reductase] + H2O (R07531, EC 1.14.14.158). Catalysed by carotenoid epsilon hydroxylase: LUT1 (124828972).

## Reaction sequence 57
1. Violaxanthin <=> Antheraxanthin. Violaxanthin + Ascorbate <=> Antheraxanthin + Dehydroascorbate + H2O (R07178, EC 1.23.5.1). Catalysed by violaxanthin de-epoxidase: NPQ1 (124837897).
2. Antheraxanthin <=> Zeaxanthin. Antheraxanthin + Ascorbate <=> Zeaxanthin + Dehydroascorbate + H2O (R07179, EC 1.23.5.1). Catalysed by violaxanthin de-epoxidase: NPQ1.
3. Zeaxanthin <=> Antheraxanthin. Zeaxanthin + 2 Reduced ferredoxin + 2 H+ + Oxygen <=> Antheraxanthin + 2 Oxidized ferredoxin + H2O (R06946, EC 1.14.15.21). Catalysed by zeaxanthin epoxidase: 124822758, 124833307, 124834330.
4. Antheraxanthin <=> Violaxanthin. Antheraxanthin + 2 Reduced ferredoxin + 2 H+ + Oxygen <=> Violaxanthin + 2 Oxidized ferredoxin + H2O (R06947, EC 1.14.15.21). Catalysed by zeaxanthin epoxidase: 124822758, 124833307, 124834330.

## Reaction sequence 58
1. Lycopene <=> gamma-Carotene (R05341, EC 5.5.1.19). Catalysed by lycopene beta-cyclase: LYC.
2. gamma-Carotene <=> beta-Carotene (R03824, EC 5.5.1.19). Catalysed by lycopene beta-cyclase: LYC.
3. beta-Carotene => beta-Cryptoxanthin. beta-Carotene + 2 Reduced ferredoxin + H+ + Oxygen <=> beta-Cryptoxanthin + 2 Oxidized ferredoxin + H2O (R07558, EC 1.14.15.24, 1.14.-.-). Catalysed by beta-carotene 3-hydroxylase: 124839876, 124844719; beta-ring hydroxylase: CYP97A3.
4. beta-Cryptoxanthin => Zeaxanthin. beta-Cryptoxanthin + 2 Reduced ferredoxin + H+ + Oxygen <=> Zeaxanthin + 2 Oxidized ferredoxin + H2O (R07559, EC 1.14.15.24, 1.14.-.-). Catalysed by beta-carotene 3-hydroxylase: 124839876, 124844719; beta-ring hydroxylase: CYP97A3.

## Reaction sequence 59
1. 3-Phospho-D-glycerate <=> 3-Phosphonooxypyruvate. 3-Phospho-D-glycerate + NAD+ <=> 3-Phosphonooxypyruvate + NADH + H+ (R01513, EC 1.1.1.95). Catalysed by D-3-phosphoglycerate dehydrogenase / 2-oxoglutarate reductase: 124831684, 124832150.
2. 3-Phosphonooxypyruvate <=> O-Phospho-L-serine. O-Phospho-L-serine + 2-Oxoglutarate <=> 3-Phosphonooxypyruvate + L-Glutamate (R04173, EC 2.6.1.52). Catalysed by phosphoserine aminotransferase: 124821422, 124843593, 124843596.
3. O-Phospho-L-serine <=> L-Serine. O-Phospho-L-serine + H2O <=> L-Serine + Orthophosphate (R00582, EC 3.1.3.3). Catalysed by phosphoserine phosphatase: PSP (124820669), 124820670.

## Reaction sequence 60
1. L-Glutamate <=> 4-Aminobutanoate. L-Glutamate <=> 4-Aminobutanoate + CO2 (R00261, EC 4.1.1.15). Catalysed by glutamate decarboxylase: 124821709, 124822197, 124826985, 124829077, 124829162.
2. 4-Aminobutanoate <=> Succinate semialdehyde. 4-Aminobutanoate + Pyruvate <=> Succinate semialdehyde + L-Alanine (R10178, EC 2.6.1.96). Catalysed by 4-aminobutyrate---pyruvate transaminase: POP2 (124829545).
3. Succinate semialdehyde <=> Succinate. Succinate semialdehyde + NAD+ + H2O <=> Succinate + NADH + H+ (R00713, EC 1.2.1.24). Catalysed by succinate-semialdehyde dehydrogenase, mitochondrial: ALDH5F1 (124838688).

## Reaction sequence 61
1. L-Methionine <=> S-Adenosyl-L-methionine. Reaction R00177 (124821483, 124825062, MAT3, 124836604, 124838241, 124838244, 124838269), as in step 1 of reaction sequence 13.
2. S-Adenosyl-L-methionine <=> 1-Aminocyclopropane-1-carboxylate. S-Adenosyl-L-methionine <=> 1-Aminocyclopropane-1-carboxylate + 5'-Methylthioadenosine (R00179, EC 4.4.1.14). Catalysed by 1-aminocyclopropane-1-carboxylate synthase: 124821753, 124823211, 124827856, 124846096, 124848487; 1-aminocyclopropane-1-carboxylate synthase 1/2/6: ACS6 (124827298), 124833932, 124845029.
3. 1-Aminocyclopropane-1-carboxylate <=> Ethylene. 1-Aminocyclopropane-1-carboxylate + Ascorbate + Oxygen <=> Ethylene + Cyanide ion + Dehydroascorbate + CO2 + 2 H2O (R07214, EC 1.14.17.4). Catalysed by aminocyclopropanecarboxylate oxidase: 124823267, 124830862, 124830864, 124832008, 124832977, 124833703, 124841262, 124841263, 124845908.

## Reaction sequence 62
1. Dimethylallyl diphosphate + Isopentenyl diphosphate <=> Geranyl diphosphate. Dimethylallyl diphosphate + Isopentenyl diphosphate <=> Diphosphate + Geranyl diphosphate (R01658, EC 2.5.1.1). Catalysed by farnesyl diphosphate synthase: 124848640; geranylgeranyl diphosphate synthase, type II: LOC124827393 (124827393), LOC124829029 (124829029), GGR (124844235); geranyl diphosphate synthase: GPS1 (124827749).
2. Geranyl diphosphate + Isopentenyl diphosphate <=> trans,trans-Farnesyl diphosphate. Geranyl diphosphate + Isopentenyl diphosphate <=> Diphosphate + trans,trans-Farnesyl diphosphate (R02003, EC 2.5.1.10). Catalysed by farnesyl diphosphate synthase: 124848640; geranylgeranyl diphosphate synthase, type II: LOC124827393, LOC124829029, GGR.
3. trans,trans-Farnesyl diphosphate + Isopentenyl diphosphate <=> Geranylgeranyl diphosphate. trans,trans-Farnesyl diphosphate + Isopentenyl diphosphate <=> Diphosphate + Geranylgeranyl diphosphate (R02061, EC 2.5.1.29). Catalysed by geranylgeranyl diphosphate synthase, type II: LOC124827393, LOC124829029, GGR.

## Reaction sequence 63
1. 1D-myo-Inositol 1,3,4-trisphosphate <=> 1D-myo-Inositol 1,3,4,6-tetrakisphosphate. ATP + 1D-myo-Inositol 1,3,4-trisphosphate <=> ADP + 1D-myo-Inositol 1,3,4,6-tetrakisphosphate (R03429, EC 2.7.1.159). Catalysed by inositol-1,3,4-trisphosphate 5/6-kinase / inositol-tetrakisphosphate 1-kinase: LOC124822562 (124822562), 124823644, LOC124823646 (124823646), 124831388, LOC124831389 (124831389), 124840592, LOC124841986 (124841986); inositol-1,3,4-trisphosphate 5/6-kinase: ITPK4 (124825014).
2. 1D-myo-Inositol 1,3,4,6-tetrakisphosphate <=> 1D-myo-Inositol 1,3,4,5,6-pentakisphosphate. ATP + 1D-myo-Inositol 1,3,4,6-tetrakisphosphate <=> ADP + 1D-myo-Inositol 1,3,4,5,6-pentakisphosphate (R03478, EC 2.7.1.140). Catalysed by inositol-polyphosphate multikinase: LOC124822763 (124822763), 124830293, 124839639.
3. 1D-myo-Inositol 1,3,4,5,6-pentakisphosphate <=> Phytic acid. Phytic acid + ADP <=> 1D-myo-Inositol 1,3,4,5,6-pentakisphosphate + ATP (R05202, EC 2.7.1.158). Catalysed by inositol-pentakisphosphate 2-kinase: 124830692, 124844080.

## Reaction sequence 64
1. Naringenin <=> Dihydrokaempferol. Naringenin + 2-Oxoglutarate + Oxygen <=> Dihydrokaempferol + Succinate + CO2 (R02444, EC 1.14.11.9). Catalysed by naringenin 3-dioxygenase: F3H (124822906).
2. Dihydrokaempferol <=> cis-3,4-Leucopelargonidin. cis-3,4-Leucopelargonidin + NADP+ <=> Dihydrokaempferol + NADPH + H+ (R03123, EC 1.1.1.219). Catalysed by bifunctional dihydroflavonol 4-reductase/flavanone 4-reductase: 124830594, 124830645, LOC124830655 (124830655).
3. cis-3,4-Leucopelargonidin <=> Pelargonidin. cis-3,4-Leucopelargonidin + 2-Oxoglutarate + Oxygen <=> Pelargonidin + Succinate + CO2 + 2 H2O (R04276, EC 1.14.20.4). Catalysed by anthocyanidin synthase: LDOX (124836972).

## Reaction sequence 65
1. L-Glutamate <=> L-Glutamyl 5-phosphate. ATP + L-Glutamate <=> ADP + L-Glutamyl 5-phosphate (R00239, EC 2.7.2.11). Catalysed by delta-1-pyrroline-5-carboxylate synthetase: 124825710, 124831886, 124842585, 124848573.
2. L-Glutamyl 5-phosphate <=> L-Glutamate 5-semialdehyde. L-Glutamate 5-semialdehyde + Orthophosphate + NADP+ <=> L-Glutamyl 5-phosphate + NADPH + H+ (R03313, EC 1.2.1.41). Catalysed by delta-1-pyrroline-5-carboxylate synthetase: 124825710, 124831886, 124842585, 124848573.
3. L-Glutamate 5-semialdehyde <=> (S)-1-Pyrroline-5-carboxylate. L-Glutamate 5-semialdehyde <=> (S)-1-Pyrroline-5-carboxylate + H2O (R03314). Non-enzymatic.
4. (S)-1-Pyrroline-5-carboxylate <=> L-Proline. Reaction R01251 (P5CR), as in step 3 of reaction sequence 53.

## Reaction sequence 66
1. Triacylglycerol <=> 1,2-Diacyl-sn-glycerol. Triacylglycerol + H2O <=> 1,2-Diacyl-sn-glycerol + Fatty acid (R02250, EC 3.1.1.3). Catalysed by TAG lipase / steryl ester hydrolase / phospholipase A2 / LPA acyltransferase: 124835292, 124839678.
2. 1,2-Diacyl-sn-glycerol <=> 1-Acylglycerol. 1,2-Diacyl-sn-glycerol + H2O <=> 1-Acylglycerol + Fatty acid (R02687, EC 3.1.1.3). Catalysed by TAG lipase / steryl ester hydrolase / phospholipase A2 / LPA acyltransferase: 124835292, 124839678.
3. 1-Acylglycerol <=> Glycerol. 1-Acylglycerol + H2O <=> Glycerol + Fatty acid (R01351, EC 3.1.1.23). Catalysed by acylglycerol lipase: 124832646, 124833806, 124833889, 124833896, 124841808, 124843972.

## Reaction sequence 67
1. Choline <=> Betaine aldehyde. Choline + Oxygen + 2 Reduced ferredoxin + 2 H+ <=> Betaine aldehyde + 2 H2O + 2 Oxidized ferredoxin (R07409, EC 1.14.15.7). Catalysed by choline monooxygenase: 124839013.
2. Betaine aldehyde <=> Betaine. Betaine aldehyde + NAD+ + H2O <=> Betaine + NADH + 2 H+ (R02565, EC 1.2.1.8). Catalysed by betaine-aldehyde dehydrogenase: 124826641, 124843589; aldehyde dehydrogenase family 7 member A1: 124819683. Alternatively: Betaine aldehyde + NADP+ + H2O <=> Betaine + NADPH + 2 H+ (R02566, EC 1.2.1.8). Catalysed by betaine-aldehyde dehydrogenase: 124826641, 124843589; aldehyde dehydrogenase family 7 member A1: 124819683.

## Reaction sequence 68
1. Nitrate <=> Nitrite. Nitrite + NAD+ + H2O <=> Nitrate + NADH + H+ (R00794, EC 1.7.1.1, 1.7.1.2). Catalysed by nitrate reductase (NAD(P)H): LOC124819673 (124819673), 124819674, LOC124821823 (124821823). Alternatively: Nitrite + NADP+ + H2O <=> Nitrate + NADPH + H+ (R00796, EC 1.7.1.2, 1.7.1.3). Catalysed by nitrate reductase (NAD(P)H): LOC124819673, 124819674, LOC124821823.
2. Nitrite <=> Ammonia. Ammonia + 2 H2O + 6 Oxidized ferredoxin <=> Nitrite + 6 Reduced ferredoxin + 6 H+ (R00790, EC 1.7.7.1). Catalysed by ferredoxin-nitrite reductase: NIR1 (124848247).

## Reaction sequence 69
1. Pectin <=> Pectate. Pectin + n H2O <=> n Methanol + Pectate (R02362, EC 3.1.1.11). Catalysed by pectinesterase: 124819535, LOC124819536 (124819536), 124819537, LOC124820529 (124820529), LOC124821641 (124821641), LOC124822854 (124822854), LOC124823226 (124823226), LOC124823249 (124823249), 124824322, LOC124824325 (124824325), LOC124824331 (124824331), LOC124824332 (124824332), LOC124824333 (124824333), PME31 (124825567), 124826992, LOC124827226 (124827226), LOC124828562 (124828562), LOC124829021 (124829021), LOC124829723 (124829723), LOC124831788 (124831788), LOC124832048 (124832048), LOC124832050 (124832050), LOC124832052 (124832052), LOC124833744 (124833744), LOC124834069 (124834069), LOC124836080 (124836080), LOC124838563 (124838563), LOC124838570 (124838570), LOC124839150 (124839150), LOC124839525 (124839525), LOC124840446 (124840446), LOC124840453 (124840453), LOC124840581 (124840581), LOC124842064 (124842064), LOC124842322 (124842322), LOC124842701 (124842701), 124842702, LOC124843159 (124843159), LOC124843250 (124843250), 124844051, LOC124844056 (124844056), LOC124844061 (124844061), LOC124844444 (124844444), LOC124844874 (124844874), LOC124846335 (124846335), LOC124846949 (124846949), LOC124848368 (124848368), LOC124848371 (124848371), LOC124848910 (124848910), LOC124848913 (124848913), LOC148191834 (148191834), LOC148191835 (148191835), LOC148198124 (148198124), LOC148198129 (148198129), LOC148201583 (148201583), LOC148201980 (148201980), LOC148205377 (148205377).
2. Pectate <=> Digalacturonate. Pectate + H2O <=> Digalacturonate + Pectate (R02360, EC 3.2.1.15). Catalysed by polygalacturonase: 124820032, 124827529, 124829682, 124831048, 124831513, 124837158, 124839706, 124840363, 124843997, 124846342, 124847963, 124847964, 124847966, 124847967, 124848321, 124849127.
3. Digalacturonate <=> D-Galacturonate. Digalacturonate + H2O <=> 2 D-Galacturonate (R07413, EC 3.2.1.67). Catalysed by galacturan 1,4-alpha-galacturonidase: PGA4 (124822726), 124826993, 124829013, 124846153.

## Reaction sequence 70
1. Ethanolamine <=> Ethanolamine phosphate. ATP + Ethanolamine <=> ADP + Ethanolamine phosphate (R01468, EC 2.7.1.82). Catalysed by ethanolamine kinase: 124824685; choline/ethanolamine kinase: 124820599, CK1 (124821110), 124832838, 124833964.

This pathway is Metabolic pathways - Vigna umbellata (ricebean).
KEGG pathway vum01100
